filtered-Reactions.tbl (DriesClose/Validation-PaRMMoSaHN): adenine and adenosine salvage II
Organism: an organism or community that the file does not name
4 reactions and 3 genes.

reaction | equation | compartment | EC | gene rule | PMID
rxn00139_c0: AMP:diphosphate phospho-D-ribosyltransferase | PRPP + Adenine → PPi + H+ + AMP | cytosol | 2.4.2.8 | EGBHEG_21595 or EGBHEG_22605 | -
rxn00915_c0: GMP:diphosphate 5-phospho-alpha-D-ribosyltransferase | PRPP + Guanine → PPi + H+ + GMP | cytosol | 2.4.2.22 | EGBHEG_03315 or EGBHEG_21595 or EGBHEG_22605 | -
rxn03039_c0: 1-(5'-Phosphoribosyl)-5-amino-4-imidazolecarboxamide:pyrophosphate phosphoribosyltransferase | PRPP + 5-Amino-4-imidazolecarboxyamide → PPi + H+ + AICAR | cytosol | 2.4.2.7 | EGBHEG_21595 | -
rxn12778_c0: adenine phosphoribosyltransferase | PPi + H+ + AICAR ⇌ PRPP + C04051 | cytosol | 2.4.2.7 | EGBHEG_21595 | -